Selenocompound metabolism in Listeria monocytogenes serotype 4a (strain HCC23)
Subsystem of Path2Models BMID000000141472, a genome-scale metabolic model of Listeria monocytogenes serotype 4a (strain HCC23). It holds 9 reactions and 10 genes.
The model assigns no subsystems; reactions are grouped by the KEGG pathway of their KEGG reaction, so a group may be only a fragment of its pathway. Arrows are two-way because the pipeline did not curate directions.

1. Hydrogen selenide:NADP+ oxidoreductase, EC 1.8.1.2, 1.8.1.9
   2 H(+) + 3 H2O + 3 NADP(+) + hydrogen selenide ⇌ 5 H(+) + selenous acid + 3 NADPH  (intracellular)
   Genes: LMHCC_0122 or LMHCC_0206 or LMHCC_0595

2. Selenomethionine:tRNAMet ligase (AMP-forming), EC 6.1.1.10
   diphosphate(3-) + AMP + Sem-tRNA(Met) ⇌ L-selenomethionine + ATP + tRNA(Met)  (intracellular)
   Genes: LMHCC_2466

3. 5-methyltetrahydropteroyltri-L-glutamate:L-selenohomocysteine Se-methyltransferase, EC 2.1.1.13, 2.1.1.14
   5 H(+) + L-selenomethionine + tetrahydropteroyltri-L-glutamate(4-) ⇌ 5 H(+) + selenohomocysteine + 5-methyltetrahydropteroyltri-L-glutamate(4-)  (intracellular)
   Genes: LMHCC_0885 or MetaCyc_GIW4_922_MONOMER

4. Selenocystathionine L-homocysteine-lyase (deaminating), EC 4.4.1.8
   2 H(+) + NH4(+) + pyruvate + selenohomocysteine ⇌ 2 H(+) + L-selenocystathionine + H2O  (intracellular)
   Genes: LMHCC_0229 or LMHCC_0887

5. O-phosphorylhomoserine:selenocysteine Se-(3-amino-3-carboxypropyl)transferase, EC 2.5.1.-, 2.5.1.48
   H(+) + O-phosphonato-L-homoserine(2-) + L-selenocysteine zwitterion ⇌ H(+) + L-selenocystathionine + phosphate  (intracellular)
   Genes: LMHCC_0886

6. O4-succinyl-L-homoserine:L-selenocysteine Se-(3-amino-3-carboxypropyl)transferase, EC 2.5.1.48
   H(+) + L-selenocystathionine + succinate(2-) ⇌ L-selenocysteine zwitterion + O-succinyl-L-homoserinate(1-)  (intracellular)
   Genes: LMHCC_0886

7. L-selenocysteine selenide-lyase (L-alanine-forming), EC 4.4.1.16
   H(+) + L-alanine zwitterion + an oxidized electron acceptor + hydrogen selenide ⇌ AH2 + L-selenocysteine zwitterion  (intracellular)
   Genes: LMHCC_0189

8. Se-methyl-L-selenocysteine methaneselenol-lyase (deaminating; pyruvate-forming), EC 4.4.1.16
   H2O + Se-methyl-L-selenocysteine zwitterion ⇌ NH4(+) + pyruvate + methylselenol  (intracellular)
   Genes: LMHCC_0189

9. methaneselenol:NADP+ oxidoreductase, EC 1.8.1.9
   2 H2O + 2 NADP(+) + methylselenol ⇌ 2 H(+) + Methylselenic acid + 2 NADPH  (intracellular)
   Genes: LMHCC_0122 or LMHCC_0206 or LMHCC_0595